Bacteroides_SEED_model (itsamit/Type-2-diabetes): Streptomycin biosynthesis
Organism: an organism or community that the file does not name
5 reactions and 7 genes.
The model file names no subsystems; reactions are grouped by the subsystem or pathway that their identifiers have in BiGG, VMH, KEGG or MetaCyc, so a group may be only a fragment of its pathway.

- Glucose-1-phosphate + TTP ⇌ PPi + dTDPglucose in the cytosol_0. dTTP:alpha-D-glucose-1-phosphate thymidylyltransferase (EC 2.7.7.24), encoded by fig|6666666.865181.peg.182.
- dTDPglucose → H2O + dTDP-4-oxo-6-deoxy-D-glucose in the cytosol_0. dTDPglucose 4,6-hydro-lyase (EC 4.2.1.46), encoded by fig|6666666.865181.peg.994 or fig|6666666.865181.peg.1650.
- dTDP-4-oxo-6-deoxy-D-glucose ⇌ dTDP-4-oxo-L-rhamnose in the cytosol_0. dTDP-4-dehydro-6-deoxy-D-glucose 3,5-epimerase (EC 5.1.3.13), encoded by fig|6666666.865181.peg.216.
- NADP + dTDP-rhamnose ⇌ NADPH + H+ + dTDP-4-oxo-L-rhamnose in the cytosol_0. dTDP-6-deoxy-L-mannose:NADP+ 4-oxidoreductase (EC 1.1.1.133), encoded by fig|6666666.865181.peg.993 or fig|6666666.865181.peg.993.
- ATP + Streptomycin ⇌ ADP + Streptomycin 6-phosphate in the cytosol_0. ATP:streptomycin 6-phosphotransferase (EC 2.7.1.72), encoded by fig|6666666.865181.peg.120 or fig|6666666.865181.peg.121.